alpha-Linolenic acid metabolism in Coxiella burnetii (strain RSA 493 / Nine Mile phase I)
Subsystem of Path2Models BMID000000140303, a genome-scale metabolic model of Coxiella burnetii (strain RSA 493 / Nine Mile phase I). It holds 12 reactions and 6 genes.
The model assigns no subsystems; reactions are grouped by the KEGG pathway of their KEGG reaction, so a group may be only a fragment of its pathway. Arrows are two-way because the pipeline did not curate directions.

1. R07859 (MNXR48832_i), EC 3.1.1.4
   alpha-linolenate + 1-acylglycerophosphocholine <-> a 1,2-diacyl-sn-glycero-3-phosphocholine + H2O  (intracellular)
   Genes: CBU_0489

2. R07860 (MNXR60536_i), EC 3.1.1.32
   2-acylglycerophosphocholine + alpha-linolenate <-> a 1,2-diacyl-sn-glycero-3-phosphocholine + H2O  (intracellular)
   Genes: CBU_0489

3. R07889 (MNXR17648_i), EC 4.2.1.17, 4.2.1.74
   H2O + OPC8-trans-2-enoyl-CoA <-> OPC8-3-hydroxyacyl-CoA  (intracellular)
   Genes: MetaCyc_GJ7S_170_MONOMER

4. R07890 (MNXR17649_i), EC 1.1.1.211, 1.1.1.35
   H(+) + NADH(2-) + OPC8-3-ketoacyl-CoA <-> OPC8-3-hydroxyacyl-CoA + NAD(+)  (intracellular)
   Genes: MetaCyc_GJ7S_579_MONOMER

5. R07898 (MNXR17657_i), EC 1.1.1.211, 1.1.1.35
   H(+) + NADH(2-) + OPC4-3-ketoacyl-CoA <-> OPC4-3-hydroxyacyl-CoA + NAD(+)  (intracellular)
   Genes: MetaCyc_GJ7S_579_MONOMER

6. R07897 (MNXR17656_i), EC 4.2.1.17, 4.2.1.74
   H2O + OPC4-trans-2-enoyl-CoA <-> OPC4-3-hydroxyacyl-CoA  (intracellular)
   Genes: MetaCyc_GJ7S_170_MONOMER

7. R07894 (MNXR17653_i), EC 1.1.1.211, 1.1.1.35
   H(+) + NADH(2-) + OPC6-3-ketoacyl-CoA <-> OPC6-3-hydroxyacyl-CoA + NAD(+)  (intracellular)
   Genes: MetaCyc_GJ7S_579_MONOMER

8. R07893 (MNXR17652_i), EC 4.2.1.17, 4.2.1.74
   H2O + OPC6-trans-2-enoyl-CoA <-> OPC6-3-hydroxyacyl-CoA  (intracellular)
   Genes: MetaCyc_GJ7S_170_MONOMER

9. R07895 (MNXR17654_i), EC 2.3.1.16
   CoA + OPC6-3-ketoacyl-CoA <-> acetyl-CoA(4-) + OPC4-CoA  (intracellular)
   Genes: MetaCyc_GJ7S_967_MONOMER

10. R07891 (MNXR17650_i), EC 2.3.1.16
   CoA + OPC8-3-ketoacyl-CoA <-> acetyl-CoA(4-) + OPC6-CoA  (intracellular)
   Genes: MetaCyc_GJ7S_967_MONOMER

11. R07899 (MNXR17658_i), EC 2.3.1.16
   CoA + OPC4-3-ketoacyl-CoA <-> acetyl-CoA(4-) + jasmonoyl-CoA  (intracellular)
   Genes: MetaCyc_GJ7S_967_MONOMER

12. R07902 (MNXR60559_i), EC 3.1.2.20, 3.2.1.-
   H2O + jasmonoyl-CoA <-> H(+) + CoA + (+)-7-iso-jasmonate  (intracellular)
   Genes: MetaCyc_GJ7S_1255_MONOMER or MetaCyc_GJ7S_1769_MONOMER